# Toluene degradation - Rhizobium sp. WYJ-E13
KEGG pathway rhiw00623
Organism: Rhizobium sp. WYJ-E13 (Prokaryotes > Bacteria > Alphaproteobacteria > Rhizobium)
Derived from the reference map by orthology, which does not show that the pathway is active here.
Class: Metabolism > Xenobiotics biodegradation and metabolism

Reactions
* Toluene => Benzyl alcohol. Benzyl alcohol + 2 Oxidized ferredoxin + H2O <=> Toluene + Oxygen + 2 Reduced ferredoxin + 2 H+ (R02550, EC 1.14.15.26, 1.14.13.-). Catalysed by toluene monooxygenase electron transfer component: KQ933_32895.
* Benzaldehyde => Benzoate. Benzaldehyde + NAD+ + H2O <=> Benzoate + NADH + H+ (R01419, EC 1.2.1.28). Catalysed by benzaldehyde dehydrogenase (NAD): KQ933_32350.
* Toluene => 3-Cresol. Toluene + Oxygen + NADPH + H+ <=> 3-Cresol + NADP+ + H2O (R03562, EC 1.14.13.-). Catalysed by toluene monooxygenase electron transfer component: KQ933_32895.
* 3-Hydroxybenzaldehyde => 3-Hydroxybenzoate. 3-Hydroxybenzaldehyde + NAD+ + H2O <=> 3-Hydroxybenzoate + NADH + H+ (R07667, EC 1.2.1.28). Catalysed by benzaldehyde dehydrogenase (NAD): KQ933_32350.
* Toluene => 4-Cresol. Toluene + NADH + H+ + Oxygen <=> 4-Cresol + NAD+ + H2O (R05666, EC 1.14.13.236). Catalysed by toluene monooxygenase electron transfer component: KQ933_32895.
* 4-Hydroxybenzaldehyde => 4-Hydroxybenzoate. 4-Hydroxybenzaldehyde + NAD+ + H2O <=> 4-Hydroxybenzoate + NADH + H+ (R01293, EC 1.2.1.28). Catalysed by benzaldehyde dehydrogenase (NAD): KQ933_32350.
* 4-Methylcatechol => 3-Methyl-cis,cis-hexadienedioate. 4-Methylcatechol + Oxygen <=> 3-Methyl-cis,cis-hexadienedioate (R05299, EC 1.13.11.1). Catalysed by catechol 1,2-dioxygenase: KQ933_22435.
* 3-Chloro-2-methyldienelactone => 3-Chloro-2-methylmaleylacetate. 3-Chloro-2-methyldienelactone + H2O <=> 3-Chloro-2-methylmaleylacetate (R09220, EC 3.1.1.45). Catalysed by carboxymethylenebutenolidase: KQ933_01855, KQ933_22795.
* 2-Chloro-5-methyl-cis-dienelactone => 2-Chloro-5-methylmaleylacetate. 2-Chloro-5-methyl-cis-dienelactone + H2O <=> 2-Chloro-5-methylmaleylacetate (R09222, EC 3.1.1.45). Catalysed by carboxymethylenebutenolidase: KQ933_01855, KQ933_22795.
* 2-Chloro-5-methylmaleylacetate => 5-Methylmaleylacetate. 2-Chloro-5-methylmaleylacetate + NADH + H+ <=> 5-Methylmaleylacetate + NAD+ + Hydrochloric acid (R09223, EC 1.3.1.32). Catalysed by maleylacetate reductase: KQ933_22540.
* 5-Methylmaleylacetate => 2-Methyl-3-oxoadipate. 5-Methylmaleylacetate + NADH + H+ <=> 2-Methyl-3-oxoadipate + NAD+ (R09224, EC 1.3.1.32). Catalysed by maleylacetate reductase: KQ933_22540.
